AGORA2 Acinetobacter baumannii NIPH 290: Nucleotide interconversion
Organism: Acinetobacter baumannii NIPH 290
56 reactions and 34 genes.

1. Adenylate Kinase (ADK1), EC 2.7.4.3
   AMP + ATP ⇌ 2 ADP  (cytosol)
   Genes: 1217631.3.2642_17.peg

2. adenylate kinase (Inorganic triphosphate) (ADK2), EC 2.7.4.3
   AMP + triphosphate(5-) ⇌ ADP + Diphosphate  (cytosol)
   Genes: F914_RS18200

3. Adentylate Kinase (GTP) (ADK3), EC 2.7.4.10, 2.7.4.4
   AMP + GTP ⇌ ADP + GDP  (cytosol)
   Genes: 1217631.3.2642_17.peg

4. Adenylate Cyclase (ADNCYC), EC 4.6.1.1
   ATP → 3,5-cyclic AMP(1-) + Diphosphate  (cytosol)
   Genes: (F914_RS10500 or F914_RS15550) or (F914_RS10500 or F914_RS15550)

5. ADPribose Diphosphatase (ADPRDP), EC 3.6.1.13
   ADPribose + Water → AMP + 2 proton + alpha-D-Ribose 5-phosphate  (cytosol)
   Genes: F914_RS22240 or F914_RS0104175

6. Adenylosuccinate Synthase (ADSS), EC 6.3.4.4
   L-aspartate + GTP + IMP → N6-(1,2-Dicarboxyethyl)-AMP + GDP + 2 proton + hydrogenphosphate  (cytosol)
   Genes: 1217631.3.2512.peg

7. Ap4A hydrolase (AP4AH), EC 3.6.1.41
   P(1),P(4)-bis(5-adenosyl) tetraphosphate(4-) + Water → 2 ADP + 2 proton  (cytosol)
   Genes: F914_RS07645

8. 3, 5-Bisphosphate Nucleotidase (BPNT), EC 3.1.3.7, 3.1.3.97
   Water + adenosine 3,5-bismonophosphate(4-) → AMP + hydrogenphosphate  (cytosol)
   Genes: F914_RS15600

9. Cytidylate Kinase (CMP) (CYTK1), EC 2.7.4.14, 2.7.4.25
   ATP + CMP ⇌ ADP + CDP  (cytosol)
   Genes: F914_RS15715

10. adenylate kinase (CTP) (ADK5)
   AMP + CTP ⇌ ADP + CDP  (cytosol)
   Genes: 1217631.3.2642_17.peg

11. Nucleoside-Diphosphate Kinase (ATP:CDP) (NDPK3), EC 2.7.4.6
   ATP + CDP ⇌ ADP + CTP  (cytosol)
   Genes: F914_RS21030

12. dCTP deaminase (DCTPD2), EC 3.5.4.13
   CTP + Water + proton → Ammonium + UTP  (cytosol)
   Genes: F914_RS19860

13. CTP Synthase (NH3) (CTPS1), EC 6.3.4.2
   ATP + Ammonium + UTP → ADP + CTP + 2 proton + hydrogenphosphate  (cytosol)
   Genes: F914_RS13965

14. Nucleoside-Diphosphate Kinase (ATP:UDP) (NDPK2), EC 2.7.4.6
   ATP + UDP ⇌ ADP + UTP  (cytosol)
   Genes: 1217631.3.3218_16.peg

15. Uridine triphosphate:AMP phosphotransferase (UTPATPT), EC 2.7.4.10
   AMP + UTP ⇌ ADP + UDP  (cytosol)
   Genes: 1217631.3.2642_17.peg

16. Ribonucleoside-Diphosphate Reductase (CDP) (RNDR3), EC 1.17.4.1
   CDP + Reduced thioredoxin → dCDP + Water + Oxidized thioredoxin  (cytosol)
   Genes: (F914_RS05300 or F914_RS20065) or (F914_RS04710 or F914_RS20055)

17. adenylate kinase (dCTP) (ADK8)
   AMP + dCTP ⇌ ADP + dCDP  (cytosol)
   Genes: 1217631.3.2642_17.peg

18. Cytidylate Kinase (dCMP) (CYTK2), EC 2.7.4.13, 2.7.4.14, 2.7.4.25
   ATP + dCMP ⇌ ADP + dCDP  (cytosol)
   Genes: F914_RS15715

19. Nucleoside-Diphosphate Kinase (ATP:dCDP) (NDPK7), EC 2.7.4.6
   ATP + dCDP ⇌ ADP + dCTP  (cytosol)
   Genes: F914_RS21030

20. dCTP deaminase (DCTPD), EC 3.5.4.13
   dCTP + Water + proton → dUTP + Ammonium  (cytosol)
   Genes: F914_RS19860

21. adenylate kinase (dUTP) (ADK11)
   AMP + dUTP ⇌ ADP + dUDP  (cytosol)
   Genes: 1217631.3.2642_17.peg

22. Nucleoside-Diphosphate Kinase (ATP:dUDP) (NDPK6), EC 2.7.4.6
   ATP + dUDP ⇌ ADP + dUTP  (cytosol)
   Genes: F914_RS21030

23. Deoxyguanylate Kinase (dGMP:ATP) (DGK1), EC 2.7.4.12, 2.7.4.13, 2.7.4.8
   ATP + dGMP ⇌ ADP + dGDP  (cytosol)
   Genes: F914_RS06760 or F914_RS04855

24. adenylate kinase (dGTP) (ADK9)
   AMP + dGTP ⇌ ADP + dGDP  (cytosol)
   Genes: 1217631.3.2642_17.peg

25. Nucleoside-Diphosphate Kinase (ATP:dGDP) (NDPK5), EC 2.7.4.6
   ATP + dGDP ⇌ ADP + dGTP  (cytosol)
   Genes: F914_RS21030

26. Deoxyuridine Phosphorylase (DURIPP), EC 2.4.2.1, 2.4.2.2, 2.4.2.3, 2.4.2.4
   Deoxyuridine + hydrogenphosphate ⇌ 2-Deoxy-D-ribose 1-phosphate + uracil  (cytosol)
   Genes: F914_RS05560

27. hypoxanthine dehydrogenase (HXAND), EC 1.17.1.4
   Water + Hypoxanthine + Nicotinamide adenine dinucleotide → proton + Nicotinamide adenine dinucleotide - reduced + Xanthine  (cytosol)
   Genes: F914_RS11025 or F914_RS11020 or F914_RS11020

28. Purine-Nucleoside Phosphorylase (Xanthosine) (PUNP7), EC 2.4.2.-, 2.4.2.1
   hydrogenphosphate + xanthosine ⇌ alpha-D-Ribose 1-phosphate + Xanthine  (cytosol)
   Genes: F914_RS05560

29. Purine-Nucleoside Phosphorylase (Adenosine) (PUNP1), EC 2.4.2.1
   Adenosine + hydrogenphosphate ⇌ Adenine + alpha-D-Ribose 1-phosphate  (cytosol)
   Genes: F914_RS05560

30. IMP Dehydrogenase (IMPD), EC 1.1.1.205
   Water + IMP + Nicotinamide adenine dinucleotide → proton + Nicotinamide adenine dinucleotide - reduced + Xanthosine 5-phosphate  (cytosol)
   Genes: 1217631.3.3621_19.peg

31. GMP Synthase (GMPS2), EC 6.3.5.2
   ATP + L-glutamine + Water + Xanthosine 5-phosphate → AMP + L-glutamate + GMP + 2 proton + Diphosphate  (cytosol)
   Genes: 1217631.3.165_17.peg

32. Guanylate Kinase (GMP:ATP) (GK1), EC 2.7.4.8
   ATP + GMP ⇌ ADP + GDP  (cytosol)
   Genes: F914_RS04855 or F914_RS06760

33. guanylate kinase (GMPdATP) (GK2), EC 2.7.4.8
   dATP + GMP ⇌ dADP + GDP  (cytosol)
   Genes: F914_RS06760 or F914_RS04855

34. adenylate kinase (dATP) (ADK7)
   AMP + dATP ⇌ ADP + dADP  (cytosol)
   Genes: 1217631.3.2642_17.peg

35. Nucleoside-Diphosphate Kinase (ATP:dADP) (NDPK8), EC 2.7.4.6
   ATP + dADP ⇌ ADP + dATP  (cytosol)
   Genes: F914_RS21030

36. ATP:AMP Phosphotransferase Ec:2.7.4.11 (r0345)
   ATP + dAMP(2-) ⇌ ADP + dADP  (cytosol)
   Genes: F914_RS18200

37. 5-Nucleotidase (GMP) (NTD9), EC 3.1.3.5
   GMP + Water → Guanosine + hydrogenphosphate  (cytosol)
   Genes: F914_RS14885

38. 5-Nucleotidase (XMP) (NTD10), EC 3.1.3.5
   Water + Xanthosine 5-phosphate → hydrogenphosphate + xanthosine  (cytosol)
   Genes: F914_RS14885

39. Nucleoside-Diphosphate Kinase (ATP:GDP) (NDPK1), EC 2.7.4.6
   ATP + GDP ⇌ ADP + GTP  (cytosol)
   Genes: F914_RS21030

40. 5-Nucleotidase (dAMP) (NTD6), EC 3.1.3.5, 3.1.3.89
   dAMP(2-) + Water → 2-deoxyadenosine + hydrogenphosphate  (cytosol)
   Genes: F914_RS14885

41. Deoxyadenosine Deaminase (DADA), EC 3.5.4.4
   2-deoxyadenosine + Water + proton → Deoxyinosine + Ammonium  (cytosol)
   Genes: F914_RS20215 or F914_RS17595

42. 5-Nucleotidase (AMP) (NTD7), EC 3.1.3.5
   AMP + Water → Adenosine + hydrogenphosphate  (cytosol)
   Genes: F914_RS14885

43. 5-Nucleotidase (dGMP) (NTD8), EC 3.1.3.5, 3.1.3.89
   dGMP + Water → Deoxyguanosine + hydrogenphosphate  (cytosol)
   Genes: F914_RS14885

44. guanosine-3,5-bis(diphosphate) 3-diphosphatase (PPGPPDP), EC 3.1.7.2
   Water + Guanosine 3,5-bis(diphosphate) → GDP + Diphosphate  (cytosol)
   Genes: F914_RS20635 or F914_RS06750

45. Ribonucleoside-Diphosphate Reductase (ADP) (RNDR1), EC 1.17.4.1
   ADP + Reduced thioredoxin → dADP + Water + Oxidized thioredoxin  (cytosol)
   Genes: (F914_RS05300 or F914_RS20065) or (F914_RS20055 or F914_RS04710)

46. Ribonucleoside-Diphosphate Reductase (GDP) (RNDR2), EC 1.17.4.1
   GDP + Reduced thioredoxin → dGDP + Water + Oxidized thioredoxin  (cytosol)
   Genes: (F914_RS20065 or F914_RS05300) or (F914_RS04710 or F914_RS20055)

47. Ribonucleoside-Diphosphate Reductase (UDP) (RNDR4), EC 1.17.4.1
   Reduced thioredoxin + UDP → dUDP + Water + Oxidized thioredoxin  (cytosol)
   Genes: (F914_RS20065 or F914_RS05300) or (F914_RS20055 or F914_RS04710)

48. Sulfate Adenylyltransferase (SADT), EC 2.7.7.4
   ATP + proton + sulfate → 5-adenylyl sulfate(2-) + Diphosphate  (cytosol)
   Genes: 1217631.3.2664_9.peg or 1217631.3.2665_10.peg

49. Adenylyl-Sulfate Kinase (ADSK), EC 2.7.1.25
   5-adenylyl sulfate(2-) + ATP → ADP + proton + Phosphoadenosine phosphosulfate  (cytosol)
   Genes: 1217631.3.2664_9.peg

50. Thymidylate Synthase (TMDS), EC 2.1.1.45
   dUMP + 5,10-Methylenetetrahydrofolate → 7,8-Dihydrofolate + dTMP  (cytosol)
   Genes: 1217631.3.3258_20.peg

51. DTMP Kinase (DTMPK), EC 2.7.4.12, 2.7.4.13, 2.7.4.9
   ATP + dTMP → ADP + dTDP  (cytosol)
   Genes: F914_RS10200

52. adenylate kinase (dTTP) (ADK10)
   AMP + dTTP ⇌ ADP + dTDP  (cytosol)
   Genes: 1217631.3.2642_17.peg

53. Nucleoside-Diphosphate Kinase (ATP:dTDP) (NDPK4), EC 2.7.4.6
   ATP + dTDP ⇌ ADP + dTTP  (cytosol)
   Genes: F914_RS21030

54. UMP Kinase (UMPK), EC 2.7.4.14, 2.7.4.22, 2.7.4.4
   ATP + UMP ⇌ ADP + UDP  (cytosol)

55. ITPcytidine 5-phosphotransferase (CYTDK3), EC 2.7.4.14
   Cytidine + ITP(3-) → CMP + proton + IDP(3-)  (cytosol)
   Genes: F914_RS15715

56. Nucleoside-Diphosphate Kinase (ATP:IDP) (NDPK9), EC 2.7.4.6
   ATP + IDP(3-) ⇌ ADP + ITP(3-)  (cytosol)
   Genes: F914_RS21030

Genes: 1217631.3.2642_17.peg, F914_RS18200, F914_RS10500, F914_RS15550, F914_RS22240, F914_RS0104175, 1217631.3.2664_9.peg, 1217631.3.2512.peg, F914_RS07645, F914_RS15600, F914_RS13965, F914_RS15715, F914_RS20215, F914_RS17595, F914_RS19860, F914_RS06760, F914_RS04855, F914_RS10200, F914_RS05560, 1217631.3.165_17.peg, F914_RS11025, F914_RS11020, 1217631.3.3621_19.peg, F914_RS21030, 1217631.3.3218_16.peg, F914_RS14885, F914_RS20635, F914_RS06750, F914_RS05300, F914_RS20065, F914_RS20055, F914_RS04710, 1217631.3.2665_10.peg, 1217631.3.3258_20.peg